# De Novo Triacylglycerol Biosynthesis TG(21:0/a-21:0/i-21:0) (SMP0105959, PW107000)

Organism: Rattus norvegicus
Category: Metabolic

## Steps
1. NADH + Dihydroxyacetone phosphate + Hydrogen Ion => NAD + Glycerol 3-phosphate; catalyst: Glycerol-3-phosphate dehydrogenase [NAD(+)], cytoplasmic (Gpd1l)
2. Heneicosanoyl-CoA + Glycerol 3-phosphate => Coenzyme A + LPA(21:0/0:0); catalyst: Glycerol-3-phosphate acyltransferase 2, mitochondrial (Gpat2)
3. Transport: LPA(21:0/0:0) [Mitochondrial Outer Membrane] => LPA(21:0/0:0) [Endoplasmic Reticulum Membrane]
4. Anteisoheneicosanoyl-CoA + LPA(21:0/0:0) => Coenzyme A + PA(21:0/a-21:0); catalyst: 1-acylglycerol-3-phosphate O-acyltransferase 1
5. PA(21:0/a-21:0) + Water => DG(21:0/a-21:0/0:0) + Phosphate; catalyst: Lipin 2
6. Isoheneicosanoyl-CoA + DG(21:0/a-21:0/0:0) => TG(21:0/a-21:0/i-21:0) + Coenzyme A; catalyst: Diacylglycerol O-acyltransferase (Dgat1)

## Linked pathways
Glycolysis via Dihydroxyacetone phosphate

## Proteins
Glycerol-3-phosphate dehydrogenase [NAD(+)] (Gpd1l, D3ZAP9); Glycerol-3-phosphate acyltransferase 2, mitochondrial (Gpat2, D3ZI76); 1-acylglycerol-3-phosphate O-acyltransferase 1; Lipin 2; Diacylglycerol O-acyltransferase 1 (Dgat1, Q9ERM3)

## Metabolites
Anteisoheneicosanoyl-CoA; Coenzyme A; DG(21:0/a-21:0/0:0); Dihydroxyacetone phosphate; Glycerol 3-phosphate; Heneicosanoyl-CoA; Hydrogen Ion; Isoheneicosanoyl-CoA; LPA(21:0/0:0); NAD; NADH; PA(21:0/a-21:0); Phosphate; TG(21:0/a-21:0/i-21:0); Water

## Description
A triglyceride (TG, triacylglycerol, TAG, or triacylglyceride) is an ester derived from glycerol and three fatty acids. Triglycerides are the main constituents of body fat in humans and other animals, as well as vegetable fat. They are also present in the blood to enable the bidirectional transference of adipose fat and blood glucose from the liver, and are a major component of human skin oils (Wikipedia). De novo biosynthesis of triglycerides is also known as the phosphatidic acid pathway, and it is mainly associated with the liver and adipose tissue. All membrane-localized enzymes are coloured dark green in the image. First, dihydroxyacetone phosphate (or glycerone phosphate) from glycolysis is used by the cytosolic enzyme glycerol-3-phosphate dehydrogenase [NAD(+)] to synthesize sn-glycerol 3-phosphate. Second, the mitochondrial outer membrane enzyme glycerol-3-phosphate acyltransferase esterifies an acyl-group to the sn-1 position of sn-glycerol 3-phosphate to form 1-acyl-sn-glycerol 3-phosphate (lysophosphatidic acid or LPA). The next three steps are localized to the endoplasmic reticulum membrane. The enzyme 1-acyl-sn-glycerol-3-phosphate acyltransferase converts LPA into phosphatidic acid (1,2-diacyl-sn-glycerol 3-phosphate) by esterifying an acyl-group to the sn-2 position of the glycerol backbone. Next, magnesium-dependent phosphatidate phosphatase catalyzes the conversion of phosphatidic acid into diacylglycerol. Last, the enzyme diacylglycerol O-acyltransferase synthesizes triacylglycerol from diacylglycerol and a fatty acyl-CoA.